Cardiolipin Biosynthesis CL(i-13:0/a-13:0/18:2(9Z,11Z)/i-13:0)[rac] (SMP0408548)

Organism: Mus musculus
Category: Metabolite Pathway / Metabolic

Summary:
Cardiolipin (CL) is an important component of the inner mitochondrial membrane where it constitutes about 20% of the total lipid composition. It is essential for the optimal function of numerous enzymes that are involved in mitochondrial energy metabolism (Wikipedia). Cardiolipin biosynthesis occurs mainly in the mitochondria, but there also exists an alternative synthesis route for CDP-diacylglycerol that takes place in the endoplasmic reticulum. This second route may supplement this pathway. All membrane-localized enzymes are coloured dark green in the image. First, dihydroxyacetone phosphate (or glycerone phosphate) from glycolysis is used by the cytosolic enzyme glycerol-3-phosphate dehydrogenase [NAD(+)] to synthesize sn-glycerol 3-phosphate. Second, the mitochondrial outer membrane enzyme glycerol-3-phosphate acyltransferase esterifies an acyl-group to the sn-1 position of sn-glycerol 3-phosphate to form 1-acyl-sn-glycerol 3-phosphate (lysophosphatidic acid or LPA). Third, the enzyme 1-acyl-sn-glycerol-3-phosphate acyltransferase converts LPA into phosphatidic acid (PA or 1,2-diacyl-sn-glycerol 3-phosphate) by esterifying an acyl-group to the sn-2 position of the glycerol backbone. PA is then transferred to the inner mitochondrial membrane to continue cardiolipin synthesis. Fourth, magnesium-dependent phosphatidate cytidylyltransferase catalyzes the conversion of PA into CDP-diacylglycerol. Fifth, CDP-diacylglycerol--glycerol-3-phosphate 3-phosphatidyltransferase synthesizes phosphatidylglycerophosphate (PGP). Sixth, phosphatidylglycerophosphatase and protein-tyrosine phosphatase dephosphorylates PGP to form phosphatidylglycerol (PG). Last, cardiolipin synthase catalyzes the synthesis of cardiolipin by transferring a phosphatidyl group from a second CDP-diacylglycerol to PG. It requires a divalent metal cation cofactor.

References:
PMID 3027100, PMID 3755721, PMID 3015943, PMID 1721057, PMID 16682971, PMID 16141072